One subsystem of Model Exported from COBRA Toolbox (emilpaulitz/PCM), a genome-scale metabolic model of an organism or community that the file does not name: 4 reactions and 5 genes.

1. IMP 1,2-hydrolase (decyclizing), EC 3.5.4.10
   H2O, water + Inosine 5-Monophosphate <=> 5-Formamidoimidazole-4-carboxamide ribotide  (chloroplast)
   Genes: LOC104432108 or LOC104432451 or lcl_NC_052612.1_prot_XP_010043217.2_1038 or lcl_NC_052612.1_prot_XP_039173115.1_1061

2. SAICAR synthetase, EC 6.3.2.6
   Adenosine 5-triphosphate + Aspartate + 5-amino-1-(5-phosphonato-D-ribosyl)imidazolium-4-carboxylate => Adenosine 5-diphosphate + Orthophosphate + 2 H+, proton + (2S)-2-[5-amino-1-(5-O-phosphonato-beta-D-ribosyl)imidazole-4-carboxamido]succinate  (chloroplast)
   Genes: LOC104448005

3. 1-(5-phospho-D-ribosyl)-5-amino-4-imidazolecarboxylate carboxy-lyase, EC 4.1.1.21
   H+, proton + 5-amino-1-(5-phosphonato-D-ribosyl)imidazolium-4-carboxylate <=> CO2, carbon dioxide + 5-Aminoimidazole ribonucleotide  (chloroplast)

4. 1-(5'-phosphoribosyl)-5-amino-4-(N-succinocarboxamide)-imidazole AMP-lyase, EC 4.3.2.2
   (2S)-2-[5-amino-1-(5-O-phosphonato-beta-D-ribosyl)imidazole-4-carboxamido]succinate => Fumarate + 5-amino-1-(5-phospho-D-ribosyl)imidazole-4-carboxamide  (chloroplast)

Subsystem: MetaCyc:inosine-5'-phosphate biosynthesis II